# Phosphatidylcholine Biosynthesis PC(18:1(11Z)/18:0) (SMP0166441)

Organism: Rattus norvegicus
Category: Metabolite Pathway / Metabolic

## Summary
Phosphatidylcholines (PC) are a class of phospholipids that incorporate a phosphocholine headgroup into a diacylglycerol backbone. They are the most abundant phospholipid in eukaryotic cell membranes and has both structural and signalling roles. In eukaryotes, there exist two phosphatidylcholine biosynthesis pathways: the Kennedy pathway and the methylation pathway. The Kennedy pathway begins with the direct phosphorylation of free choline into phosphocholine followed by conversion into CDP-choline and subsequently phosphatidylcholine. It is the major synthesis route in animals. The methylation pathway involves the 3 successive methylations of phosphatidylethanolamine to form phosphatidylcholine. The first reaction of the Kennedy pathway involves the cytosol-localized enzyme choline/ethanolamine kinase catalyzing the conversion of choline into phosphocholine. Second, choline-phosphate cytidylyltransferase, localized to the endoplasmic reticulum membrane, catalyzes the conversion of phosphocholine to CDP-choline. Last, choline/ethanolaminephosphotransferase catalyzes phosphatidylcholine biosynthesis from CDP-choline. It requires either magnesium or manganese ions as cofactors. A parallel Kennedy pathway forms phosphatidylethanolamine from ethanolamine - the only difference being a different enzyme, ethanolamine-phosphate cytidylyltransferase, catalyzing the second step. Phosphatidylethanolamine is also synthesized from phosphatidylserine in the mitochondrial membrane by phosphatidylserine decarboxylase. Phosphatidylethanolamine funnels into the methylation pathway in which phosphatidylethanolamine N-methyltransferase (PEMT) then catalyzes three sequential N-methylation steps to convert phosphatidylethanolamine to phosphatidylcholine. PEMT uses S-adenosyl-L-methionine as a methyl donor.

## Reactions among these elements
1. Ethanolamine + Adenosine triphosphate => O-Phosphoethanolamine + Adenosine diphosphate + Hydrogen Ion; enzyme: Choline/ethanolamine kinase (Chka)
2. Cytidine triphosphate + O-Phosphoethanolamine => Pyrophosphate + CDP-ethanolamine; enzyme: Ethanolamine-phosphate cytidylyltransferase (Pcyt2)
3. CDP-ethanolamine + DG(18:1(11Z)/18:0/0:0) => Cytidine monophosphate + PE(18:1(11Z)/18:0); enzyme: Choline/ethanolaminephosphotransferase
4. S-Adenosylmethionine + PE(18:1(11Z)/18:0) => S-Adenosylhomocysteine + PE-NMe(18:1(11Z)/18:0); enzyme: Phosphatidylethanolamine N-methyltransferase
5. PE-NMe(18:1(11Z)/18:0) + S-Adenosylmethionine => PE-NMe2(18:1(11Z)/18:0) + S-Adenosylhomocysteine; enzyme: Phosphatidylethanolamine N-methyltransferase
6. S-Adenosylmethionine + PE-NMe2(18:1(11Z)/18:0) => S-Adenosylhomocysteine + PC(18:1(11Z)/18:0); enzyme: Phosphatidylethanolamine N-methyltransferase
7. Choline + Adenosine triphosphate => Phosphorylcholine + Adenosine diphosphate; enzyme: Choline/ethanolamine kinase (Chka)
8. Phosphorylcholine + Cytidine triphosphate + Hydrogen Ion => CDP-Choline + Pyrophosphate; enzyme: Choline-phosphate cytidylyltransferase (Pcyt1a)
9. CDP-Choline + DG(18:1(11Z)/18:0/0:0) => Cytidine monophosphate + Hydrogen Ion + PC(18:1(11Z)/18:0); enzyme: Choline/ethanolaminephosphotransferase
10. Phosphorylcholine => CDP-Choline; enzyme: Choline-phosphate cytidylyltransferase A (Pcyt2)
11. PS(18:1(11Z)/18:0) => PE(18:1(11Z)/18:0) + Carbon dioxide; enzyme: Phosphatidylserine decarboxylase

## Proteins
Ethanolamine-phosphate cytidylyltransferase (Pcyt2, Q6AZ30); Ethanolamine-phosphate cytidylyltransferase (Pcyt2, O88637); Phosphatidylethanolamine N-methyltransferase (Pemt, Q08388); Phosphatidylethanolamine N-methyltransferase (Pemt, Q5BK89); Choline-phosphate cytidylyltransferase; Choline/ethanolamine kinase; Choline/EthanolaminePhosphoTransferase

## Genes in the diagram
Pcyt1b, Etnk2, Selenoi, Pisd

## Metabolites
Adenosine diphosphate; Adenosine triphosphate; Carbon dioxide; CDP-Choline; CDP-ethanolamine; Choline; Cytidine monophosphate; Cytidine triphosphate; DG(18:1(11Z)/18:0/0:0); Ethanolamine; Hydrogen Ion; O-Phosphoethanolamine; PC(18:1(11Z)/18:0); PE(18:1(11Z)/18:0); PE-NMe(18:1(11Z)/18:0); PE-NMe2(18:1(11Z)/18:0); Phosphorylcholine; PS(18:1(11Z)/18:0); Pyrophosphate; S-Adenosylhomocysteine; S-Adenosylmethionine

## References
PMID 10493918, PMID 15489334, PMID 22673903, PMID 15057822, PMID 15632090